Caffeine metabolism in Bacillus halodurans (strain ATCC BAA-125 / DSM 18197 / FERM 7344 / JCM 9153 / C-125)
Subsystem of Path2Models BMID000000140365, a genome-scale metabolic model of Bacillus halodurans (strain ATCC BAA-125 / DSM 18197 / FERM 7344 / JCM 9153 / C-125). It holds 1 reaction and 1 gene.
The model assigns no subsystems; reactions are grouped by the KEGG pathway of their KEGG reaction, so a group may be only a fragment of its pathway. Arrows are two-way because the pipeline did not curate directions.

- 2 H2O + 1,3,7-trimethyluric acid + dioxygen <-> CO(2) + hydrogen peroxide + 3,6,8-Trimethylallantoin in the intracellular. R07981 (EC 1.7.3.3), encoded by BH0759.